One subsystem of Path2Models BMID000000142184, a genome-scale metabolic model of Pseudomonas putida HB3267: 8 reactions and 5 genes.
The model assigns no subsystems; reactions are grouped by the KEGG pathway of their KEGG reaction, so a group may be only a fragment of its pathway. Arrows are two-way because the pipeline did not curate directions.

- H2O + 2-Hydroxy-2,4-pentadienoate ⇌ 4-hydroxy-2-oxopentanoate in the intracellular. R02601 (EC 4.2.1.-, 4.2.1.80), encoded by B479_25875.
- pyruvate + acetaldehyde ⇌ 4-hydroxy-2-oxopentanoate in the intracellular. 4-hydroxy-2-oxopentanoate pyruvate-lyase (acetaldehyde-forming) (EC 4.1.3.39), encoded by B479_25865.
- H(+) + NADH(2-) + acetyl-CoA(4-) ⇌ CoA + acetaldehyde + NAD(+) in the intracellular. acetaldehyde:NAD+ oxidoreductase (CoA-acetylating) (EC 1.2.1.10), encoded by B479_25870.
- H(+) + NADH(2-) + biphenyl + dioxygen ⇌ (1S,2R)-3-phenylcyclohexa-3,5-diene-1,2-diol + NAD(+) in the intracellular. biphenyl,NADH2:oxygen oxidoreductase (2,3-hydroxylating) (EC 1.14.12.18), encoded by B479_12615.
- H(+) + biphenyl + dioxygen + NADPH ⇌ (1S,2R)-3-phenylcyclohexa-3,5-diene-1,2-diol + NADP(+) in the intracellular. biphenyl,NADH:oxygen oxidoreductase (2,3-hydroxylating) (EC 1.14.12.18), encoded by B479_12615.
- H(+) + dioxygen + NADPH + 4-chlorobiphenyl ⇌ NADP(+) + (1S,2R)-3-(4-chlorophenyl)cyclohexa-3,5-diene-1,2-diol in the intracellular. R05262 (EC 1.14.12.18), encoded by B479_12615.
- H(+) + NADH(2-) + dioxygen + 4-chlorobiphenyl ⇌ (1S,2R)-3-(4-chlorophenyl)cyclohexa-3,5-diene-1,2-diol + NAD(+) in the intracellular. biphenyl,NADH:oxygen oxidoreductase (2,3-hydroxylating) (EC 1.14.12.18), encoded by B479_12615.
- (3E)-2-oxohex-3-enedioate ⇌ (3E)-2-oxohex-3-enedioate in the intracellular. R03966 (EC 5.3.2.-, 5.3.2.6), encoded by B479_15525.

Subsystem: Dioxin degradation